AGORA2 Clostridium butyricum 5521: Valine, leucine, and isoleucine metabolism
Organism: Clostridium butyricum 5521
25 reactions and 26 genes.

reaction | equation | compartment | EC | gene rule | PMID
(R)-2,3-Dihydroxy-3-methylpentanoate:NADP+ oxidoreductase | (R)-2,3-Dihydroxy-3-methylpentanoate + NADP+ <=> (R)-3-Hydroxy-3-methyl-2-oxopentanoate + H+ + NADPH | cytosol | 1.1.1.86 | (ilvC or CBY_RS14665) or (ilvC or CBY_RS14665) | -
(S)-2-Aceto-2-hydroxybutanoate isomerase | (S)-2-Aceto-2-hydroxybutanoate <=> (R)-3-Hydroxy-3-methyl-2-oxopentanoate | cytosol | 1.1.1.86, 5.4.99.3 | (CBY_RS14665 or ilvC) or (ilvC or CBY_RS14665) | -
acyl-CoA dehydrogenase (Isobutiryl-CoA) | 2 isobutyryl-CoA(4-) + O2 => 2 2-Methylprop-2-enoyl-CoA + 2 H2O | cytosol | 1.3.8.1 | CBY_RS15250 or CBY_RS01015 | -
dihydroxy-acid dehydratase (2,3-dihydroxy-3-methylbutanoate) | (R)-2,3-Dihydroxy-3-methylbutanoate => 3-methyl-2-oxobutanoate + H2O | cytosol | 4.2.1.9 | ilvD or CBY_RS14740 | -
3-methyl-2-oxobutanoate synthase | 3-Carboxy-3-hydroxy-4-methylpentanoate + CoA + H+ <=> 3-methyl-2-oxobutanoate + Acetyl-CoA + H2O | cytosol | 2.3.3.13, 4.1.3.12 | leuA or CBY_RS17385 | -
Valine Transaminase | 2-Oxoglutarate + L-valine <=> 3-methyl-2-oxobutanoate + L-glutamate | cytosol | 2.6.1.42, 2.6.1.6 | CBY_RS15960 or CBY_RS09880 | -
Isoleucine Transaminase | 2-Oxoglutarate + L-isoleucine <=> 3-methyl-2-oxopentanoate + L-glutamate | cytosol | 2.6.1.42 | CBY_RS15960 or CBY_RS09880 | -
2-oxoisovalerate dehydrogenase (acylating; 3-methyl-2-oxopentanoate) | 3-methyl-2-oxopentanoate + CoA + NAD+ => 2-methylbutanoyl-CoA(4-) + CO2 + NADH | cytosol | 1.2.1.25 | - | -
(S)-2-methylbutanoyl-CoA:oxygen 2,3-oxidoreductase | 2 2-methylbutanoyl-CoA(4-) + O2 => 2 2-methylcrotonoyl-CoA(4-) + 2 H2O | cytosol | 1.3.8.1 | CBY_RS01015 or CBY_RS15250 | -
Leucine Transaminase | 2-Oxoglutarate + L-leucine <=> 4-methyl-2-oxopentanoate + L-glutamate | cytosol | 2.6.1.42, 2.6.1.6, 2.6.1.67 | CBY_RS09880 or CBY_RS15960 | -
2-oxoisovalerate dehydrogenase (acylating; 4-methyl-2-oxopentaoate) | 4-methyl-2-oxopentanoate + CoA + NAD+ <=> CO2 + Isovaleryl-CoA + NADH | cytosol | 1.2.1.25 | - | -
Dihydroxy-acid dehydratase (2,3-dihydroxy-3-methylpentanoate) | (R)-2,3-Dihydroxy-3-methylpentanoate => 3-methyl-2-oxopentanoate + H2O | cytosol | 4.2.1.9 | ilvD or CBY_RS14740 | -
(2R,3S)-3-methylmalate:NAD+ oxidoreductase | D-erythro-3-Methylmalate + NAD+ => 2-Oxobutanoate + CO2 + NADH | cytosol | - | leuB or CBY_RS14735 | -
(S)-2-Aceto-2-hydroxybutanoate pyruvate-lyase (carboxylating) | 2-Oxobutanoate + Hydroxy ethyl Thiamin diphosphate <=> (S)-2-Aceto-2-hydroxybutanoate + Thiamine diphosphate | cytosol | 2.2.1.6 | ((CBY_RS04610 or CBY_RS14745 or CBY_RS00170) and (CBY_RS00175 or CBY_RS14715 or CBY_RS04605 or WP_003411017.1)) or (WP_003407797.1 or WP_003411162.1) | -
pyruvatethiamin diphosphate acetaldehydetransferase | H+ + Pyruvate + Thiamine diphosphate => CO2 + Hydroxy ethyl Thiamin diphosphate | cytosol | 2.2.1.6 | ((CBY_RS00175 or CBY_RS14715 or CBY_RS04605 or WP_003411017.1) and (CBY_RS00170 or CBY_RS14745 or CBY_RS04610)) or (WP_003407797.1 or WP_003411162.1) | -
2-Acetolactate pyruvate-lyase (carboxylating) | (S)-2-Acetolactate + Thiamine diphosphate <=> Hydroxy ethyl Thiamin diphosphate + Pyruvate | cytosol | 2.2.1.6 | ((CBY_RS00170 or CBY_RS14745 or CBY_RS04610) and (CBY_RS14715 or WP_003411017.1 or CBY_RS04605 or CBY_RS00175)) or (WP_003407797.1 or WP_003411162.1) | -
acetolactate synthase | H+ + 2 Pyruvate => (S)-2-Acetolactate + CO2 | cytosol | 2.2.1.6 | WP_003407797.1 or WP_003411162.1 | -
(S)-2-Acetolactate isomerase | (S)-2-Acetolactate <=> 2-Oxo-3-hydroxyisovalerate | cytosol | 5.4.99.3, 1.1.1.86 | CBY_RS14665 or ilvC | -
ketol-acid reductoisomerase (2,3-dihydroxy-3-methylbutanoate) | (R)-2,3-Dihydroxy-3-methylbutanoate + NADP+ <=> 2-Oxo-3-hydroxyisovalerate + H+ + NADPH | cytosol | 1.1.1.86 | (ilvC or CBY_RS14665) or (ilvC or CBY_RS14665) | -
ketol-acid reductoisomerase (2,3-dihydroxy-3-methylbutanoate) | (R)-2,3-Dihydroxy-3-methylbutanoate + NADP+ <=> (S)-2-Acetolactate + H+ + NADPH | cytosol | 1.1.1.86 | (CBY_RS14665 or ilvC) or (ilvC or CBY_RS14665) | -
3-isopropylmalate dehydrogenase (EC 1.1.1.85) | 3-Carboxy-2-hydroxy-4-methylpentanoate + NAD+ <=> 3-Carboxy-4-methyl-2-oxopentanoate + H+ + NADH | cytosol | 1.1.1.85 | (leuB or CBY_RS14735) or (leuB or CBY_RS14735) | -
2-Oxo-4-methyl-3-carboxypentanoate decarboxylation | 3-Carboxy-4-methyl-2-oxopentanoate + H+ => 4-methyl-2-oxopentanoate + CO2 | cytosol | 1.1.1.85 | leuB or CBY_RS14735 | -
3-isopropylmalate dehydratase | 3-Carboxy-2-hydroxy-4-methylpentanoate <=> 2-Isopropylmaleate + H2O | cytosol | 4.2.1.33 | (CBY_RS14730 or leuD) or (CBY_RS14725 or WP_003410845.1) or ((CBY_RS14730 or leuD) and (CBY_RS14725 or WP_003410845.1)) | -
2-isopropylmalate hydratase | 2-Isopropylmaleate + H2O <=> 3-Carboxy-3-hydroxy-4-methylpentanoate | cytosol | 4.2.1.33 | (CBY_RS14730 or leuD) or (CBY_RS14725 or WP_003410845.1) or ((WP_003410845.1 or CBY_RS14725) and (leuD or CBY_RS14730)) | -
2-Methylacetyl-CoA thiolase | 2-methylacetoacetyl-CoA(4-) + CoA => Acetyl-CoA + Propanoyl-CoA | cytosol | 2.3.1.16 | CBY_RS19540 | -

Genes: ilvC, CBY_RS14665, leuA, CBY_RS17385, CBY_RS04610, CBY_RS14745, CBY_RS00170, CBY_RS00175, CBY_RS14715, CBY_RS04605, WP_003411017.1, WP_003407797.1, WP_003411162.1, CBY_RS01015, CBY_RS15250, ilvD, CBY_RS14740, CBY_RS15960, CBY_RS09880, leuB, CBY_RS14735, CBY_RS14730, leuD, CBY_RS14725, WP_003410845.1, CBY_RS19540